Riboflavin metabolism in Malonomonas rubra
Subsystem of 57040.0 (lanl/friendlyNets), a genome-scale metabolic model of Malonomonas rubra. It holds 10 reactions and 7 genes.
The model file names no subsystems; reactions are grouped by the subsystem or pathway that their identifiers have in BiGG, VMH, KEGG or MetaCyc, so a group may be only a fragment of its pathway.

- D-Ribulose5-phosphate => Formate + 3-4-dihydroxy-2-butanone4-phosphate + H+ in the cytosol. D-ribulose 5-phosphate formate-lyase (L-3,4-dihydroxybutan-2-one 4-phosphate-forming) (EC 4.1.99.12), encoded by SHI71188.1 or SHI80582.1 or SHJ89297.1.
- 4--1-D-Ribitylamino-5-aminouracil + 3-4-dihydroxy-2-butanone4-phosphate => 6-7-Dimethyl-8--1-D-ribityllumazine + 2 H2O + Phosphate + H+ in the cytosol. 5-amino-6-(D-ribitylamino)uracil butanedionetransferase (EC 2.5.1.78), encoded by SHI71157.1.
- H+ + 2 6-7-Dimethyl-8--1-D-ribityllumazine => Riboflavin + 4--1-D-Ribitylamino-5-aminouracil in the cytosol. 6,7-Dimethyl-8-(1-D-ribityl)lumazine:6,7-dimethyl-8-(1-D-ribityl)lumazine 2,3-butanediyltransferase (EC 2.5.1.9), encoded by SHI71214.1.
- Riboflavin + ATP => FMN + ADP + H+ in the cytosol. ATP:riboflavin 5'-phosphotransferase (EC 2.7.1.26), encoded by SHI69575.1.
- ATP + FMN => PPi + FAD in the cytosol. ATP:FMN adenylyltransferase (EC 2.7.7.2), encoded by SHI69575.1.
- 3 H2O + GTP => 2,5-Diamino-6-(5'-phosphoribosylamino)-4-pyrimidineone + PPi + Formate + 3 H+ in the cytosol. GTP 7,8-8,9-dihydrolase (diphosphate-forming) (EC 3.5.4.25), encoded by SHI71188.1 or SHJ89297.1.
- H2O + H+ + 2,5-Diamino-6-(5'-phosphoribosylamino)-4-pyrimidineone => 5-Amino-6--5-phosphoribosylaminouracil + NH3 in the cytosol. 2,5-Diamino-6-hydroxy-4-(5-phosphoribosylamino)-pyrimidine 2-aminohydrolase (EC 3.5.4.26), encoded by SHI71244.1.
- 5-Amino-6--5-phosphoribitylaminouracil + NADP <=> NADPH + H+ + 5-Amino-6--5-phosphoribosylaminouracil in the cytosol. 5-amino-6-(5-phosphoribitylamino)uracil:NADP+ 1'-oxidoreductase (EC 1.1.1.193), encoded by SHI71244.1.
- NADH + H+ + 2,5-Diamino-6-(5'-phosphoribosylamino)-4-pyrimidineone => NAD + 2,5-diamino-6-ribitylamino-4(3H)-pyrimidinone 5'-phosphate in the cytosol. 2,5-diamino-6-(5-phospho-D-ribitylamino)pyrimidin-4(3H)-one:NAD+ 1'-oxidoreductase (EC 1.1.1.302), no gene assigned.
- 2,5-diamino-6-ribitylamino-4(3H)-pyrimidinone 5'-phosphate + H2O + H+ => NH3 + 5-Amino-6--5-phosphoribitylaminouracil in the cytosol. 2,5-diamino-6-ribitylamino-4(3H)-pyrimidinone 5'-phosphate deaminase (EC 3.5.4.-), encoded by SHI71244.1.